A KEGG organism pathway
Organism: Lysinibacillus sp. OF-1 (Prokaryotes > Bacteria > Bacilli > Lysinibacillus)
Derived from the reference map by orthology, which does not show that the pathway is active here.
Only part of this genome's gene assignments is listed here.

## Reactions
4-Hydroxy-2-oxopentanoate => Acetaldehyde + Pyruvate. Acetaldehyde + Pyruvate <=> 4-Hydroxy-2-oxopentanoate (R00750, EC 4.1.3.39). Catalysed by 4-hydroxy 2-oxovalerate aldolase: dmpG (NV349_18690).
3-Oxoadipyl-CoA => Succinyl-CoA + Acetyl-CoA. Succinyl-CoA + Acetyl-CoA <=> CoA + 3-Oxoadipyl-CoA (R00829, EC 2.3.1.16). Catalysed by acetyl-CoA acyltransferase: NV349_18265.
3-Oxopimeloyl-CoA => Glutaryl-CoA. 3-Oxopimeloyl-CoA + CoA <=> Glutaryl-CoA + Acetyl-CoA (R05586, EC 2.3.1.16). Catalysed by acetyl-CoA acyltransferase: NV349_18265.
Crotonoyl-CoA => (S)-3-Hydroxybutanoyl-CoA. (S)-3-Hydroxybutanoyl-CoA <=> Crotonoyl-CoA + H2O (R03026, EC 4.2.1.17). Catalysed by enoyl-CoA hydratase: NV349_11130, NV349_16560.
Acetoacetyl-CoA => Acetyl-CoA. 2 Acetyl-CoA <=> CoA + Acetoacetyl-CoA (R00238, EC 2.3.1.16). Catalysed by acetyl-CoA acyltransferase: NV349_18265.

This pathway is Benzoate degradation - Lysinibacillus sp. OF-1.
KEGG pathway lyo00362
Class: Metabolism > Xenobiotics biodegradation and metabolism
